A KEGG organism pathway
Organism: Rhodococcus sp. DK176
Derived from the reference map by orthology, which does not show that the pathway is active here.
Only part of this genome's gene assignments is listed here.

[Reaction sequence 1 (genes listed for only part of it)]
Step 1: L-Glutamyl-tRNA(Glu) => (S)-4-Amino-5-oxopentanoate. Reaction R04109.
Step 2: (S)-4-Amino-5-oxopentanoate => 5-Aminolevulinate. Reaction R02272.
Step 3: 5-Aminolevulinate => Porphobilinogen. 2 5-Aminolevulinate <=> Porphobilinogen + 2 H2O (R00036, EC 4.2.1.24). Catalysed by porphobilinogen synthase: hemB (PSR88_10340).
Step 4: Porphobilinogen => Hydroxymethylbilane. 4 Porphobilinogen + H2O <=> Hydroxymethylbilane + 4 Ammonia (R00084, EC 2.5.1.61). Catalysed by hydroxymethylbilane synthase: hemC (PSR88_10350).
Step 5: Hydroxymethylbilane => Uroporphyrinogen III. Reaction R03165.
Step 6: Uroporphyrinogen III => Precorrin 2. 2 S-Adenosyl-L-methionine + Uroporphyrinogen III <=> 2 S-Adenosyl-L-homocysteine + Precorrin 2 (R03194, EC 2.1.1.107). Catalysed by uroporphyrin-III C-methyltransferase / precorrin-2 dehydrogenase / sirohydrochlorin ferrochelatase: cobA (PSR88_33570).
Step 7: Precorrin 2 => Sirohydrochlorin. Precorrin 2 + NAD+ <=> Sirohydrochlorin + NADH + H+ (R03947, EC 1.3.1.76). Catalysed by uroporphyrin-III C-methyltransferase / precorrin-2 dehydrogenase / sirohydrochlorin ferrochelatase: cobA.
Step 8: Sirohydrochlorin => Siroheme. Siroheme + 2 H+ <=> Fe2+ + Sirohydrochlorin (R02864, EC 4.99.1.4). Catalysed by uroporphyrin-III C-methyltransferase / precorrin-2 dehydrogenase / sirohydrochlorin ferrochelatase: cobA.

[Further reactions]
* Cobalt-precorrin 4 => Cobalt-precorrin 5A. Cobalt-precorrin 4 + S-Adenosyl-L-methionine <=> Cobalt-precorrin 5A + S-Adenosyl-L-homocysteine (R05810, EC 2.1.1.271). Catalysed by precorrin-4/cobalt-precorrin-4 C11-methyltransferase: cobM (PSR88_04205).
* Precorrin 3A => Precorrin 3B. Precorrin 3A + Oxygen + NADH + H+ <=> Precorrin 3B + NAD+ + H2O (R05217, EC 1.14.13.83). Catalysed by precorrin-3B synthase: cobG (PSR88_00785).
* Precorrin 4 => Precorrin 5. S-Adenosyl-L-methionine + Precorrin 4 <=> S-Adenosyl-L-homocysteine + Precorrin 5 (R05181, EC 2.1.1.133). Catalysed by precorrin-4/cobalt-precorrin-4 C11-methyltransferase: cobM.
* Precorrin 5 => Precorrin 6X. Precorrin 6X + Acetate + S-Adenosyl-L-homocysteine <=> Precorrin 5 + S-Adenosyl-L-methionine + H2O (R05219, EC 2.1.1.152). Catalysed by precorrin-6A synthase: cobF (PSR88_11320).
* L-Glutamate => L-Glutamyl-tRNA(Glu). tRNA(Glu) + L-Glutamate + ATP <=> L-Glutamyl-tRNA(Glu) + Diphosphate + AMP (R05578, EC 6.1.1.17). Catalysed by glutamyl-tRNA synthetase: gluQRS (PSR88_21220), gltX (PSR88_33030).
* Uroporphyrinogen III => Coproporphyrinogen III. Uroporphyrinogen III <=> Coproporphyrinogen III + 4 CO2 (R03197, EC 4.1.1.37). Catalysed by uroporphyrinogen decarboxylase: hemE (PSR88_34775).
* Adenosyl cobinamide => Adenosyl cobinamide phosphate. Adenosyl cobinamide + ATP <=> Adenosyl cobinamide phosphate + ADP (R05221, EC 2.7.1.156). Catalysed by adenosylcobinamide kinase / adenosylcobinamide-phosphate guanylyltransferase: cobU (PSR88_05800).
* Adenosyl cobinamide => Adenosyl cobinamide phosphate. Adenosyl cobinamide + GTP <=> Adenosyl cobinamide phosphate + GDP (R06558, EC 2.7.1.156). Catalysed by adenosylcobinamide kinase / adenosylcobinamide-phosphate guanylyltransferase: cobU.
* Adenosyl cobinamide phosphate => Adenosine-GDP-cobinamide. Adenosyl cobinamide phosphate + GTP <=> Adenosine-GDP-cobinamide + Diphosphate (R05222, EC 2.7.7.62). Catalysed by adenosylcobinamide kinase / adenosylcobinamide-phosphate guanylyltransferase: cobU.
* Uroporphyrinogen I => Coproporphyrinogen I. Uroporphyrinogen I <=> Coproporphyrinogen I + 4 CO2 (R04972, EC 4.1.1.37). Catalysed by uroporphyrinogen decarboxylase: hemE.
* Fe2+ => Fe3+. Oxygen + 4 Fe2+ + 4 H+ <=> 4 Fe3+ + 2 H2O (R00078, EC 1.16.3.1). Catalysed by multicopper oxidase: PSR88_40320.

The pathway described above: Porphyrin metabolism - Rhodococcus sp. DK176
KEGG pathway rhde00860
Class: Metabolism > Metabolism of cofactors and vitamins
